One subsystem of 1156433.12 (emmamglass/ProbioticsAndWomensHealth), a genome-scale metabolic model of Streptococcus ilei: 42 reactions.
The model file names no subsystems; reactions are grouped by the subsystem or pathway that their identifiers have in BiGG, VMH, KEGG or MetaCyc, so a group may be only a fragment of its pathway.

- Nicotinamide [extracellular] <-> Nicotinamide [cytosol]. Nicotinamide Transport, no gene assigned.
- H2O [extracellular] + L-Tryptophan [extracellular] + ATP [cytosol] -> ADP [cytosol] + Phosphate [cytosol] + L-Tryptophan [cytosol] + H+ [cytosol]. Nonpolar-Amino-Acid-Transporting Atpase (EC 3.6.3.22), no gene assigned.
- Thiamin [extracellular] + H2O [extracellular] + ATP [cytosol] -> ADP [cytosol] + Phosphate [cytosol] + H+ [cytosol] + Thiamin [cytosol]. Thiamine Transport Via Abc System (EC 7.6.2.p), no gene assigned.
- Thyminose [extracellular] <-> Thyminose [cytosol]. Trans-Rxnavi-26433.Ce.Brachyexp.2-Deoxyribose_2-Deoxyribose, no gene assigned.
- Citrulline [extracellular] <-> Citrulline [cytosol]. TRANS-RXN-227.cm, no gene assigned.
- H+ [extracellular] + D-glucose-6-phosphate [extracellular] <-> H+ [cytosol] + D-glucose-6-phosphate [cytosol]. D-Glucose 6-phosphate transport via proton symport, no gene assigned.
- 2 Phosphate [extracellular] + D-glucose-6-phosphate [extracellular] <-> 2 Phosphate [cytosol] + D-glucose-6-phosphate [cytosol]. Glucose-6-phosphate transport via phosphate antiport (periplasm), no gene assigned.
- N-Carbamoyl-L-aspartate [extracellular] <-> N-Carbamoyl-L-aspartate [cytosol]. N-carbomoyl-L-aspartate transport, diffusion, no gene assigned.
- Riboflavin [extracellular] <-> Riboflavin [cytosol]. Riboflavin permease, no gene assigned.
- 2 L-Histidine [extracellular] + 2 H+ [extracellular] <-> 2 H+ [cytosol] + 2 L-Histidine [cytosol]. Cotransport of L-histidine and H+, no gene assigned.
- PAN [extracellular] + Na+ [extracellular] <-> Na+ [cytosol] + PAN [cytosol]. Pantothenate sodium symporter (periplasm), no gene assigned.
- 2 Cl- [extracellular] + H+ [extracellular] <-> H+ [cytosol] + 2 Cl- [cytosol]. Chloride/Proton Antiport, no gene assigned.
- Pyridoxol [extracellular] <-> Pyridoxol [cytosol]. Vitamin B6 Transport (Plasma Membrane), no gene assigned.
- 2 L-Phenylalanine [extracellular] + 2 H+ [extracellular] <-> 2 L-Phenylalanine [cytosol] + 2 H+ [cytosol]. Cotransport of L-phenylalanine and H+, no gene assigned.
- Deoxycytidine [extracellular] <-> Deoxycytidine [cytosol]. deoxycytidine transport via diffusion (extracellular to periplasm), no gene assigned.
- L-Proline [extracellular] + H2O [extracellular] + ATP [cytosol] -> ADP [cytosol] + Phosphate [cytosol] + H+ [cytosol] + L-Proline [cytosol]. Nonpolar-Amino-Acid-Transporting Atpase (EC 3.6.3.22), no gene assigned.
- Mn2+ [extracellular] + H2O [extracellular] + ATP [cytosol] <-> Mn2+ [cytosol] + ADP [cytosol] + Phosphate [cytosol] + H+ [cytosol]. Abc-Type Manganese Permease Complex (EC 3.6.3.35, 3.A.1.15.-, 7.2.2.c), no gene assigned.
- Deoxyadenosine [extracellular] <-> Deoxyadenosine [cytosol]. deoxyadenosine transport via diffusion (extracellular to periplasm), no gene assigned.
- Sulfate [extracellular] + 2 Na+ [extracellular] <-> Sulfate [cytosol] + 2 Na+ [cytosol]. sulfate transport via sodium symport, no gene assigned.
- 2 NADPH [cytosol] + O2 [cytosol] + 14 H+ [cytosol] -> 2 H2O [extracellular] + 2 NADP [cytosol] + 12 H+ [extracellular]. Light_rxn_1, no gene assigned.
- Mg [extracellular] + H2O [extracellular] + ATP [cytosol] -> Mg [cytosol] + ADP [cytosol] + Phosphate [cytosol] + H+ [cytosol]. Mg2+-Importing Atpase (EC 3.6.3.2, 7.2.2.m), no gene assigned.
- BIOT [extracellular] <-> BIOT [cytosol]. TRANS-RXN0-240.cp, no gene assigned.
- 2 L-Methionine [extracellular] + 2 H+ [extracellular] <-> 2 L-Methionine [cytosol] + 2 H+ [cytosol]. Cotransport of L-methionine and H+, no gene assigned.
- H+ [extracellular] + Sulfite [extracellular] <-> H+ [cytosol] + Sulfite [cytosol]. sulfate transport exchange via proton symport, no gene assigned.
- 3 ADP [cytosol] + 3 Phosphate [extracellular] + 14 H+ [extracellular] <-> 3 H2O [cytosol] + 3 ATP [cytosol] + 11 H+ [cytosol]. Light_rxn_2, no gene assigned.
- L-Valine [extracellular] <-> L-Valine [cytosol]. Trans-Rxnbwi-115362.Ce.Maizeexp.Val_Val, no gene assigned.
- Folate [extracellular] <-> Folate [cytosol]. Folate Transport (Plasma Membrane), no gene assigned.
- H2O [extracellular] + ATP [cytosol] + Ca2+ [extracellular] <-> Ca2+ [cytosol] + ADP [cytosol] + Phosphate [cytosol] + H+ [cytosol]. calcium efflux  via ABC system (EC 3.6.3.-, 3.6.3.8, 7.2.2.h), no gene assigned.
- Co2+ [extracellular] <-> Co2+ [cytosol]. cobalt (Co+2) transport via diffusion (extracellular to periplasm), no gene assigned.
- L-Tyrosine [extracellular] <-> L-Tyrosine [cytosol]. L-tyrosine transport via diffusion (extracellular to periplasm), no gene assigned.
- 2 H+ [extracellular] + 2 L-Leucine [extracellular] <-> 2 H+ [cytosol] + 2 L-Leucine [cytosol]. Cotransport of L-leucine and H+, no gene assigned.
- L-Asparagine [extracellular] <-> L-Asparagine [cytosol]. Trans-Rxnbwi-115362.Ce.Maizeexp.Asn_Asn, no gene assigned.
- 2 L-Alanine [extracellular] + 2 H+ [extracellular] <-> 2 L-Alanine [cytosol] + 2 H+ [cytosol]. Cotransport of L-alanine and H+, no gene assigned.
- L-Lysine [extracellular] + H2O [extracellular] + ATP [cytosol] -> ADP [cytosol] + Phosphate [cytosol] + L-Lysine [cytosol] + H+ [cytosol]. Atp Phosphohydrolase (Polar-Amino-Acid-Importing) (EC 3.6.3.21), no gene assigned.
- 2 L-Serine [extracellular] + 2 H+ [extracellular] <-> 2 L-Serine [cytosol] + 2 H+ [cytosol]. Cotransport of L-serine and H+, no gene assigned.
- 2 Glycine [extracellular] + 2 H+ [extracellular] <-> 2 Glycine [cytosol] + 2 H+ [cytosol]. Cotransport of L-glycine and H+, no gene assigned.
- L-Arginine [extracellular] + L-Glutamine [extracellular] <-> L-Arginine [cytosol] + L-Glutamine [cytosol]. sodium independent glutamine/arginine exchange, no gene assigned.
- 2 H+ [extracellular] + 2 L-Cysteine [extracellular] <-> 2 H+ [cytosol] + 2 L-Cysteine [cytosol]. Cotransport of L-cysteine and H+, no gene assigned.
- L-Isoleucine [extracellular] + H2O [extracellular] + ATP [cytosol] -> ADP [cytosol] + Phosphate [cytosol] + H+ [cytosol] + L-Isoleucine [cytosol]. Nonpolar-Amino-Acid-Transporting Atpase (EC 3.6.3.22), no gene assigned.
- L-Glutamate [extracellular] + L-Aspartate [extracellular] <-> L-Glutamate [cytosol] + L-Aspartate [cytosol]. aspartate-glutamate peroxisomal shuttle, no gene assigned.
- L-Threonine [extracellular] + Na+ [extracellular] <-> L-Threonine [cytosol] + Na+ [cytosol]. L-threonine  via sodium symport (periplasm), no gene assigned.
- D-Glucose [extracellular] + H2O [extracellular] + ATP [cytosol] -> ADP [cytosol] + Phosphate [cytosol] + D-Glucose [cytosol] + H+ [cytosol]. D-Glucose-ABC transport (EC 7.5.2.-), no gene assigned.

Subsystem: Transport